Chloroalkane and chloroalkene degradation in Faecalimonas nexilis
Subsystem of 29361.42 (emmamglass/ProbioticsAndWomensHealth), a genome-scale metabolic model of Faecalimonas nexilis. It holds 7 reactions and 7 genes.
The model file names no subsystems; reactions are grouped by the subsystem or pathway that their identifiers have in BiGG, VMH, KEGG or MetaCyc, so a group may be only a fragment of its pathway.
Identifiers like mmq:MmarC5_1528 are KEGG genes, often of other species, which seem to stand in for this genome's matching genes.

1. Reduced Ferredoxin:Acetylene Oxidoreductase (Atp-Hydrolysing) (rxn06926_c), EC 1.18.6.1
   Ethyne + H2O + ATP + H+ + Reducedferredoxin <-> Ethylene + ADP + Phosphate + Oxidizedferredoxin  (cytosol)
   Genes: mmq:MmarC5_1528 or rto:RTO_03610 or cls:CXIVA_15530

2. Chloroacetaldehyde:NAD+ oxidoreductase (rxn03598_c), EC 1.2.1.-, 1.2.1.3
   2-Chloroethanal + H2O + NAD <-> Chloroacetic acid + NADH + 2 H+  (cytosol)
   Genes: rum:CK1_37570

3. cis-1,3-Dichloropropene chlorohydrolase (rxn03669_c), EC 3.8.1.5
   cis-1,3-Dichloropropene + H2O <-> H+ + Cl- + cis-3-Chloro-2-propene-1-ol  (cytosol)
   Genes: dia:Dtpsy_1592

4. 1,2-Dichloroethane halidohydrolase (rxn03596_c), EC 3.8.1.5
   Dutch liquid + H2O <-> 2-Chloroethanol + H+ + Cl-  (cytosol)
   Genes: dia:Dtpsy_1592

5. trans-1,3-Dichloropropene chlorohydrolase (rxn03668_c), EC 3.8.1.5
   trans-1,3-Dichloropropene + H2O <-> trans-3-Chloro-2-propene-1-ol + H+ + Cl-  (cytosol)
   Genes: dia:Dtpsy_1592

6. cis-3-Chloro-2-propene-1-ol:NAD+ oxidoreductase (rxn14089_c), EC 1.1.1.1
   cis-3-Chloro-2-propene-1-ol + NAD <-> NADH + H+ + cis-3-Chloroallyl aldehyde  (cytosol)
   Genes: sbu:SpiBuddy_2716 or csci:HDCHBGLK_00499

7. rxn06890 (rxn06890_c), EC 1.2.1.3
   cis-3-Chloroallyl aldehyde + H2O -> cis-3-Chloroacrylic acid + 3 H+  (cytosol)
   Genes: rum:CK1_37570